Transport, periplasmatic in Pseudomonas stutzeri ATCC 14405 CCUG 16156 (part 2 of 2)
Subsystem of AGORA2 Pseudomonas stutzeri ATCC 14405 CCUG 16156, a genome-scale metabolic model of Pseudomonas stutzeri ATCC 14405 CCUG 16156, version 2.01. It holds 275 reactions.
Reactions are grouped by the subsystem they have in other AGORA2 strains.

137. Hexadecanoate (n-C16:0) diffusion extracellular to periplasm (HDCAtex)
   Hexadecanoate (n-C16:0) [extracellular] <-> Hexadecanoate (n-C16:0) [periplasm]

138. Hexadecanoate transport via proton symport, periplasmatic (HDCAt2pp)
   H+ [periplasm] + Hexadecanoate (n-C16:0) [periplasm] -> H+ [cytoplasm] + Hexadecanoate (n-C16:0) [cytoplasm]

139. Mercury (Hg+2) ABC transporter, periplasmatic (HG2abcpp)
   ATP [cytoplasm] + H2O [cytoplasm] + Hg2+ [cytoplasm] -> ADP [cytoplasm] + H+ [cytoplasm] + Hg2+ [periplasm] + phosphate [cytoplasm]

140. Hg2+ diffusion extracellular to periplasm (HG2tex)
   Hg2+ [extracellular] <-> Hg2+ [periplasm]

141. L-histidine diffusion extracellular to periplasm (HIS_Ltex)
   L-histidine [extracellular] <-> L-histidine [periplasm]

142. L-histidine transport via ABC system, periplasmatic (HISabcpp), EC 3.6.3.21
   ATP [cytoplasm] + H2O [cytoplasm] + L-histidine [periplasm] -> ADP [cytoplasm] + H+ [cytoplasm] + L-histidine [cytoplasm] + phosphate [cytoplasm]

143. Hypoxanthine diffusion extracellular to periplasm (HXANtex)
   Hypoxanthine [extracellular] <-> Hypoxanthine [periplasm]

144. Hypoxanthine Transport, periplasmatic (HYXNtpp)
   Hypoxanthine [periplasm] <-> Hypoxanthine [cytoplasm]

145. proton diffusion extracellular to periplasm (Htex)
   H+ [extracellular] <-> H+ [periplasm]

146. L-isoleucine diffusion extracellular to periplasm (ILE_Ltex)
   L-isoleucine [extracellular] <-> L-isoleucine [periplasm]

147. L-isoleucine transport via ABC system, periplasmatic (ILEabcpp)
   ATP [cytoplasm] + H2O [cytoplasm] + L-isoleucine [periplasm] -> ADP [cytoplasm] + H+ [cytoplasm] + L-isoleucine [cytoplasm] + phosphate [cytoplasm]

148. L-isoleucine reversible transport via proton symport, periplasmatic (ILEt2rpp)
   H+ [periplasm] + L-isoleucine [periplasm] <-> H+ [cytoplasm] + L-isoleucine [cytoplasm]

149. Transport of L-Isoleucine  via Sodium Symport, periplasmatic (ILEt4pp)
   L-isoleucine [periplasm] + Sodium [periplasm] -> L-isoleucine [cytoplasm] + Sodium [cytoplasm]

150. D-lactate diffusion extracellular to periplasm (LAC_Dtex)
   D-lactate [extracellular] <-> D-lactate [periplasm]

151. D-Lactate Transport via Proton Symport, periplasmatic (D_LACt2pp)
   H+ [periplasm] + D-lactate [periplasm] <-> H+ [cytoplasm] + D-lactate [cytoplasm]

152. L-lactate diffusion extracellular to periplasm (LAC_Ltex)
   L-lactate [extracellular] <-> L-lactate [periplasm]

153. L-Lactate Reversible Transport via Proton Symport, periplasmatic (L_LACt2rpp)
   H+ [periplasm] + L-lactate [periplasm] <-> H+ [cytoplasm] + L-lactate [cytoplasm]

154. L-leucine diffusion extracellular to periplasm (LEU_Ltex)
   L-leucine [extracellular] <-> L-leucine [periplasm]

155. L-leucine transport via ABC system, periplasmatic (LEUabcpp)
   ATP [cytoplasm] + H2O [cytoplasm] + L-leucine [periplasm] -> ADP [cytoplasm] + H+ [cytoplasm] + L-leucine [cytoplasm] + phosphate [cytoplasm]

156. L-leucine reversible transport via proton symport, periplasmatic (LEUt2rpp)
   H+ [periplasm] + L-leucine [periplasm] <-> H+ [cytoplasm] + L-leucine [cytoplasm]

157. Transport of L-Leucine via Sodium Symport, periplasmatic (LEUt4pp)
   L-leucine [periplasm] + Sodium [periplasm] -> L-leucine [cytoplasm] + Sodium [cytoplasm]

158. L-lysine diffusion extracellular to periplasm (LYS_Ltex)
   L-lysine [extracellular] <-> L-lysine [periplasm]

159. L-lysine transport out via proton antiport reversible, periplasmatic (LYSt3rpp)
   H+ [periplasm] + L-lysine [cytoplasm] <-> H+ [cytoplasm] + L-lysine [periplasm]

160. Maltohexaose diffusion extracellular to periplasm (MALTHXtex)
   Maltohexaose [extracellular] <-> Maltohexaose [periplasm]

161. maltohexaose transport via ABC system, periplasmatic (MALTHXabcpp)
   ATP [cytoplasm] + H2O [cytoplasm] + Maltohexaose [periplasm] -> ADP [cytoplasm] + H+ [cytoplasm] + Maltohexaose [cytoplasm] + phosphate [cytoplasm]

162. maltotriose diffusion extracellular to periplasm (MALTTRtex)
   maltotriose [extracellular] <-> maltotriose [periplasm]

163. Maltotriose transport via ABC system, periplasmatic (MALTTRabcpp), EC 3.6.3
   ATP [cytoplasm] + H2O [cytoplasm] + maltotriose [periplasm] -> ADP [cytoplasm] + H+ [cytoplasm] + maltotriose [cytoplasm] + phosphate [cytoplasm]

164. Maltose diffusion extracellular to periplasm (MALTtex)
   Maltose [extracellular] <-> Maltose [periplasm]

165. maltose transport via ABC system, periplasmatic (MALTabcpp), EC 3.6.3.19
   ATP [cytoplasm] + H2O [cytoplasm] + Maltose [periplasm] -> ADP [cytoplasm] + H+ [cytoplasm] + Maltose [cytoplasm] + phosphate [cytoplasm]

166. maltose transport via PEP:Pyr PTS, periplasmatic (MALTptspp)
   Maltose [periplasm] + Phosphoenolpyruvate [cytoplasm] -> Maltose 6-phosphate [cytoplasm] + Pyruvate [cytoplasm]

167. (S)-malate(2-) diffusion extracellular to periplasm (MAL_Ltex)
   L-malate [extracellular] <-> L-malate [periplasm]

168. L-malate reversible transport via proton symport, periplasmatic (MALt2rpp)
   H+ [periplasm] + L-malate [periplasm] <-> H+ [cytoplasm] + L-malate [cytoplasm]

169. D-Mannose diffusion extracellular to periplasm (MANtex)
   D-Mannose [extracellular] <-> D-Mannose [periplasm]

170. D-mannose transport via PEP:Pyr PTS, periplasmatic (MANptspp)
   D-Mannose [periplasm] + Phosphoenolpyruvate [cytoplasm] -> D-Mannose 6-phosphate [cytoplasm] + Pyruvate [cytoplasm]

171. methanol diffusion extracellular to periplasm (MEOHtex)
   methanol [extracellular] <-> methanol [periplasm]

172. Methanol Diffusion, periplasmatic (MEOHt2pp)
   methanol [periplasm] <-> methanol [cytoplasm]

173. L-methionyl-L-alanine diffusion extracellular to periplasm (METALAtex)
   L-methionyl-L-alanine [extracellular] <-> L-methionyl-L-alanine [periplasm]

174. L-methionyl-L-alanine transport via ABC system, periplasmatic (METALAabcpp)
   ATP [cytoplasm] + H2O [cytoplasm] + L-methionyl-L-alanine [periplasm] -> ADP [cytoplasm] + H+ [cytoplasm] + L-methionyl-L-alanine [cytoplasm] + phosphate [cytoplasm]

175. L-methionine-R-sulfoxide diffusion extracellular to periplasm (METSOX_R_Ltex)
   L-methionine-R-sulfoxide [extracellular] <-> L-methionine-R-sulfoxide [periplasm]

176. L-methionine R-oxide transport via ABC system, periplasmatic (METSOX2abcpp)
   ATP [cytoplasm] + H2O [cytoplasm] + L-methionine-R-sulfoxide [periplasm] -> ADP [cytoplasm] + H+ [cytoplasm] + L-methionine-R-sulfoxide [cytoplasm] + phosphate [cytoplasm]

177. L-Methionine Sulfoxide diffusion extracellular to periplasm (METSOX_S_Ltex)
   L-Methionine Sulfoxide [extracellular] <-> L-Methionine Sulfoxide [periplasm]

178. L-methionine S-oxide transport via ABC system, periplasmatic (METSOX1abcpp)
   ATP [cytoplasm] + H2O [cytoplasm] + L-Methionine Sulfoxide [periplasm] -> ADP [cytoplasm] + H+ [cytoplasm] + L-Methionine Sulfoxide [cytoplasm] + phosphate [cytoplasm]

179. D-Methionine diffusion extracellular to periplasm (MET_Dtex)
   D-Methionine [extracellular] <-> D-Methionine [periplasm]

180. D-methionine transport via ABC system, periplasmatic (METDabcpp)
   ATP [cytoplasm] + H2O [cytoplasm] + D-Methionine [periplasm] -> ADP [cytoplasm] + H+ [cytoplasm] + D-Methionine [cytoplasm] + phosphate [cytoplasm]

181. L-methionine diffusion extracellular to periplasm (MET_Ltex)
   L-methionine [extracellular] <-> L-methionine [periplasm]

182. L-methionine transport via ABC system, periplasmatic (METabcpp)
   ATP [cytoplasm] + H2O [cytoplasm] + L-methionine [periplasm] -> ADP [cytoplasm] + H+ [cytoplasm] + L-methionine [cytoplasm] + phosphate [cytoplasm]

183. magnesium diffusion extracellular to periplasm (MG2tex)
   magnesium [extracellular] <-> magnesium [periplasm]

184. magnesium transport via ABC system, periplasmatic (MG2abcpp)
   ATP [cytoplasm] + H2O [cytoplasm] + magnesium [periplasm] -> ADP [cytoplasm] + H+ [cytoplasm] + magnesium [cytoplasm] + phosphate [cytoplasm]

185. magnesium transport in/out via permease (no H+), periplasmatic (MGt5pp)
   magnesium [cytoplasm] <-> magnesium [periplasm]

186. Menaquinone Secretion/ Uptake (Menaquinone 8), periplasmatic (MK8tpp)
   Menaquinone 8 [cytoplasm] <-> Menaquinone 8 [periplasm]

187. Menaquinone 8 diffusion extracellular to periplasm (MQN8tex)
   Menaquinone 8 [extracellular] <-> Menaquinone 8 [periplasm]

188. Mn2+ diffusion extracellular to periplasm (MN2tex)
   Mn2+ [extracellular] <-> Mn2+ [periplasm]

189. manganese transport in via proton symport, periplasmatic (MNt2pp)
   H+ [periplasm] + Mn2+ [periplasm] -> H+ [cytoplasm] + Mn2+ [cytoplasm]

190. D-Mannitol diffusion extracellular to periplasm (MNLtex)
   D-Mannitol [extracellular] <-> D-Mannitol [periplasm]

191. mannitol transport via PEP:Pyr PTS, periplasmatic (MNLptspp)
   D-Mannitol [periplasm] + Phosphoenolpyruvate [cytoplasm] -> D-Mannitol 1-phosphate [cytoplasm] + Pyruvate [cytoplasm]

192. Nitrous oxide diffusion extracellular to periplasm (N2Otex)
   Nitrous oxide [extracellular] <-> Nitrous oxide [periplasm]

193. Nitrogen diffusion extracellular to periplasm (N2tex)
   Nitrogen [extracellular] <-> Nitrogen [periplasm]

194. Sodium diffusion extracellular to periplasm (NA1tex)
   Sodium [extracellular] <-> Sodium [periplasm]

195. Transport of Ammonium ion, periplasmatic (NH4tbpp)
   Ammonium [periplasm] <-> Ammonium [cytoplasm]

196. Ammonium diffusion extracellular to periplasm (NH4tex)
   Ammonium [extracellular] <-> Ammonium [periplasm]

197. NMN diffusion extracellular to periplasm (NMNtex)
   NMN [extracellular] <-> NMN [periplasm]

198. NMN permease, periplasmatic (NMNPpp)
   NMN [periplasm] -> NMN [cytoplasm]

199. Nitrite diffusion extracellular to periplasm (NO2tex)
   Nitrite [extracellular] <-> Nitrite [periplasm]

200. Nitrate diffusion extracellular to periplasm (NO3tex)
   Nitrate [extracellular] <-> Nitrate [periplasm]

201. nitrate transport via ABC system, periplasmatic (NO3abcpp), EC 3.6.3.26
   ATP [cytoplasm] + H2O [cytoplasm] + Nitrate [periplasm] -> ADP [cytoplasm] + H+ [cytoplasm] + Nitrate [cytoplasm] + phosphate [cytoplasm]

202. nitrate transport in via proton symport, periplasmatic (NO3t2pp)
   H+ [periplasm] + Nitrate [periplasm] -> H+ [cytoplasm] + Nitrate [cytoplasm]

203. nitrate transport in via nitrite antiport, periplasmatic (NO3t7pp)
   Nitrite [cytoplasm] + Nitrate [periplasm] -> Nitrite [periplasm] + Nitrate [cytoplasm]

204. Nitric oxide diffusion extracellular to periplasm (NOtex)
   Nitric oxide [extracellular] <-> Nitric oxide [periplasm]

205. O2 transport in via diffusion, periplasmatic (O2t5ipp)
   O2 [periplasm] -> O2 [cytoplasm]

206. O2 diffusion extracellular to periplasm (O2tex)
   O2 [extracellular] <-> O2 [periplasm]

207. octadecanoate (n-C18:0) diffusion extracellular to periplasm (OCDCAtex)
   octadecanoate (n-C18:0) [extracellular] <-> octadecanoate (n-C18:0) [periplasm]

208. Octadecanoate transport via proton symport, periplasmatic (OCDCAt2pp)
   H+ [periplasm] + octadecanoate (n-C18:0) [periplasm] -> H+ [cytoplasm] + octadecanoate (n-C18:0) [cytoplasm]

209. Oxalate secretion by diffusion, periplasmatic (OXAtepp)
   oxalate(2-) [cytoplasm] -> oxalate(2-) [periplasm]

210. oxalate(2-) diffusion extracellular to periplasm (OXAtex)
   oxalate(2-) [extracellular] <-> oxalate(2-) [periplasm]

211. Lead diffusion extracellular to periplasm (PBtex)
   Lead [extracellular] <-> Lead [periplasm]

212. Lead (Pb+2) ABC transporter, periplasmatic (PBtpp)
   ATP [cytoplasm] + H2O [cytoplasm] + Lead [cytoplasm] -> ADP [cytoplasm] + H+ [cytoplasm] + Lead [periplasm] + phosphate [cytoplasm]

213. Protoheme diffusion extracellular to periplasm (PHEMEtex)
   Protoheme [extracellular] <-> Protoheme [periplasm]

214. Heme transport via ABC system, periplasmatic (HEMEtipp)
   ATP [cytoplasm] + H2O [cytoplasm] + Protoheme [periplasm] -> ADP [cytoplasm] + H+ [cytoplasm] + Protoheme [cytoplasm] + phosphate [cytoplasm]

215. L-phenylalanine diffusion extracellular to periplasm (PHE_Ltex)
   L-phenylalanine [extracellular] <-> L-phenylalanine [periplasm]

216. L-phenylalanine reversible transport via proton symport, periplasmatic (PHEt2rpp)
   H+ [periplasm] + L-phenylalanine [periplasm] <-> H+ [cytoplasm] + L-phenylalanine [cytoplasm]

217. Pimelate diffusion extracellular to periplasm (PIMEtex)
   Pimelate [extracellular] <-> Pimelate [periplasm]

218. pimelate transport via diffusion, reversible, periplasmatic (PIMEtrpp)
   Pimelate [periplasm] <-> Pimelate [cytoplasm]

219. phosphate transport via ABC system, periplasmatic (PIabcpp)
   ATP [cytoplasm] + H2O [cytoplasm] + phosphate [periplasm] -> ADP [cytoplasm] + H+ [cytoplasm] + 2 phosphate [cytoplasm]

220. PIt6b irreversible, periplasmatic (PIt6bipp)
   H+ [periplasm] + phosphate [periplasm] -> H+ [cytoplasm] + phosphate [cytoplasm]

221. PIt7ir, periplasmatic (PIt7irpp)
   3 Sodium [periplasm] + phosphate [periplasm] -> 3 Sodium [cytoplasm] + phosphate [cytoplasm]

222. hydrogenphosphate diffusion extracellular to periplasm (PItex)
   phosphate [extracellular] <-> phosphate [periplasm]

223. (R)-Pantothenate diffusion extracellular to periplasm (PNTO_Rtex)
   (R)-Pantothenate [extracellular] <-> (R)-Pantothenate [periplasm]

224. Pantothenate sodium symporter, periplasmatic (PNTOt4pp)
   Sodium [periplasm] + (R)-Pantothenate [periplasm] -> Sodium [cytoplasm] + (R)-Pantothenate [cytoplasm]

225. Diphosphate export via proton symport, periplasmatic (PPIt2epp)
   H+ [cytoplasm] + Diphosphate [cytoplasm] -> H+ [periplasm] + Diphosphate [periplasm]

226. Diphosphate diffusion extracellular to periplasm (PPItex)
   Diphosphate [extracellular] <-> Diphosphate [periplasm]

227. L-proline diffusion extracellular to periplasm (PRO_Ltex)
   L-proline [extracellular] <-> L-proline [periplasm]

228. L-Proline Reversible Transport via Proton Symport, periplasmatic (PROt2rpp)
   H+ [periplasm] + L-proline [periplasm] <-> H+ [cytoplasm] + L-proline [cytoplasm]

229. Na+/Proline-L Symporter, periplasmatic (PROt4pp)
   Sodium [periplasm] + L-proline [periplasm] -> Sodium [cytoplasm] + L-proline [cytoplasm]

230. Putrescine diffusion extracellular to periplasm (PTRCtex)
   Putrescine [extracellular] <-> Putrescine [periplasm]

231. Putrescine-ABC transport, periplasmatic (PTRCabcpp), EC 3.6.3.31
   ATP [cytoplasm] + H2O [cytoplasm] + Putrescine [periplasm] -> ADP [cytoplasm] + H+ [cytoplasm] + phosphate [cytoplasm] + Putrescine [cytoplasm]

232. pyruvate diffusion extracellular to periplasm (PYRtex)
   Pyruvate [extracellular] <-> Pyruvate [periplasm]

233. Riboflavin diffusion extracellular to periplasm (RIBFLVtex)
   Riboflavin [extracellular] <-> Riboflavin [periplasm]

234. riboflavin transport in via proton symport reversible, periplasmatic (RIBFLVt2rpp)
   H+ [periplasm] + Riboflavin [periplasm] <-> H+ [cytoplasm] + Riboflavin [cytoplasm]

235. D-ribose diffusion extracellular to periplasm (RIB_Dtex)
   D-ribose [extracellular] <-> D-ribose [periplasm]

236. D-ribose transport via ABC system, periplasmatic (RIBabcpp), EC 3.6.3.17
   ATP [cytoplasm] + H2O [cytoplasm] + D-ribose [periplasm] -> ADP [cytoplasm] + H+ [cytoplasm] + phosphate [cytoplasm] + D-ribose [cytoplasm]

237. D-ribose transport out via ABC system, periplasmatic (RIBABCtepp)
   ATP [cytoplasm] + H2O [cytoplasm] + D-ribose [cytoplasm] -> ADP [cytoplasm] + H+ [cytoplasm] + phosphate [cytoplasm] + D-ribose [periplasm]

238. Salicin diffusion extracellular to periplasm (SALCNtex)
   Salicin [extracellular] <-> Salicin [periplasm]

239. salicin transport via PEP:Pyr PTS, periplasmatic (SALCptspp)
   Phosphoenolpyruvate [cytoplasm] + Salicin [periplasm] -> Pyruvate [cytoplasm] + Salicin 6-phosphate [cytoplasm]

240. D-glucitol diffusion extracellular to periplasm (SBT_Dtex)
   D-glucitol [extracellular] <-> D-glucitol [periplasm]

241. D sorbitol transport via PEPPyr PTS, periplasmatic (SBTptspp)
   Phosphoenolpyruvate [cytoplasm] + D-glucitol [periplasm] -> Pyruvate [cytoplasm] + D-Sorbitol 6-phosphate [cytoplasm]

242. L-serine diffusion extracellular to periplasm (SER_Ltex)
   L-serine [extracellular] <-> L-serine [periplasm]

243. L-serine reversible transport via proton symport, periplasmatic (SERt2rpp)
   H+ [periplasm] + L-serine [periplasm] <-> H+ [cytoplasm] + L-serine [cytoplasm]

244. sulfate diffusion extracellular to periplasm (SO4tex)
   sulfate [extracellular] <-> sulfate [periplasm]

245. sulfate transport in via proton symport, periplasmatic (SO4t2pp)
   H+ [periplasm] + sulfate [periplasm] <-> H+ [cytoplasm] + sulfate [cytoplasm]

246. sulfate transport via ABC system, periplasmatic (SULabcpp), EC 3.6.3.25
   ATP [cytoplasm] + H2O [cytoplasm] + sulfate [periplasm] -> ADP [cytoplasm] + H+ [cytoplasm] + phosphate [cytoplasm] + sulfate [cytoplasm]

247. Spermidine diffusion extracellular to periplasm (SPMDtex)
   Spermidine [extracellular] <-> Spermidine [periplasm]

248. spermidine transport via ABC system, periplasmatic (SPMDabcpp), EC 3.6.3.31
   ATP [cytoplasm] + H2O [cytoplasm] + Spermidine [periplasm] -> ADP [cytoplasm] + H+ [cytoplasm] + phosphate [cytoplasm] + Spermidine [cytoplasm]

249. starch, structure 1 (1,6-{7[1,4-Glc], 4[1,4-Glc]}) diffusion extracellular to periplasm (STRCH1tex)
   starch, structure 1 (1,6-{7[1,4-Glc], 4[1,4-Glc]}) [extracellular] <-> starch, structure 1 (1,6-{7[1,4-Glc], 4[1,4-Glc]}) [periplasm]

250. starch, structure 2 (1,6-{2[1,4-Glc], [1,4-Glc]}) diffusion extracellular to periplasm (STRCH2tex)
   starch, structure 2 (1,6-{2[1,4-Glc], [1,4-Glc]}) [extracellular] <-> starch, structure 2 (1,6-{2[1,4-Glc], [1,4-Glc]}) [periplasm]

251. Succinate diffusion extracellular to periplasm (SUCCtex)
   Succinate [extracellular] <-> Succinate [periplasm]

252. succinate transport via proton symport, periplasmatic (SUCCt2rpp)
   H+ [periplasm] + Succinate [periplasm] <-> H+ [cytoplasm] + Succinate [cytoplasm]

253. Sucrose diffusion extracellular to periplasm (SUCRtex)
   Sucrose [extracellular] <-> Sucrose [periplasm]

254. sucrose transport via PEP:Pyr PTS, periplasmatic (SUCptspp)
   Phosphoenolpyruvate [cytoplasm] + Sucrose [periplasm] -> Pyruvate [cytoplasm] + Sucrose 6-phosphate [cytoplasm]

255. Thiamin diffusion extracellular to periplasm (THMtex)
   Thiamin [extracellular] <-> Thiamin [periplasm]

256. thiamine transport via ABC system, periplasmatic (THMabcpp)
   ATP [cytoplasm] + H2O [cytoplasm] + Thiamin [periplasm] -> ADP [cytoplasm] + H+ [cytoplasm] + phosphate [cytoplasm] + Thiamin [cytoplasm]

257. Trehalose diffusion extracellular to periplasm (TREtex)
   Trehalose [extracellular] <-> Trehalose [periplasm]

258. trehalose transport via PEP:Pyr PTS, periplasmatic (TREptspp), EC 2.7.1.69
   Phosphoenolpyruvate [cytoplasm] + Trehalose [periplasm] -> Pyruvate [cytoplasm] + alpha,alpha-Trehalose 6-phosphate [cytoplasm]

259. L-tryptophan diffusion extracellular to periplasm (TRP_Ltex)
   L-tryptophan [extracellular] <-> L-tryptophan [periplasm]

260. L-tryptophan reversible transport via proton symport, periplasmatic (TRPt2rpp)
   H+ [periplasm] + L-tryptophan [periplasm] <-> H+ [cytoplasm] + L-tryptophan [cytoplasm]

261. thiosulfate(2-) diffusion extracellular to periplasm (TSULtex)
   thiosulfate(2-) [extracellular] <-> thiosulfate(2-) [periplasm]

262. thiosulfate transport via ABC system, periplasmatic (TSULabcpp), EC 3.6.3.25
   ATP [cytoplasm] + H2O [cytoplasm] + thiosulfate(2-) [periplasm] -> ADP [cytoplasm] + H+ [cytoplasm] + phosphate [cytoplasm] + thiosulfate(2-) [cytoplasm]

263. tetradecanoate (n-C14:0) diffusion extracellular to periplasm (TTDCAtex)
   tetradecanoate (n-C14:0) [extracellular] <-> tetradecanoate (n-C14:0) [periplasm]

264. Tetradecanoate transport via proton symport, periplasmatic (TTDCAt2pp)
   H+ [periplasm] + tetradecanoate (n-C14:0) [periplasm] -> H+ [cytoplasm] + tetradecanoate (n-C14:0) [cytoplasm]

265. L-tyrosine diffusion extracellular to periplasm (TYR_Ltex)
   L-tyrosine [extracellular] <-> L-tyrosine [periplasm]

266. L-tyrosine reversible transport via proton symport, periplasmatic (TYRt2rpp)
   H+ [periplasm] + L-tyrosine [periplasm] <-> H+ [cytoplasm] + L-tyrosine [cytoplasm]

267. uracil diffusion extracellular to periplasm (URAtex)
   uracil [extracellular] <-> uracil [periplasm]

268. uracil transport in via proton symport, periplasmatic (URAt2pp)
   H+ [periplasm] + uracil [periplasm] -> H+ [cytoplasm] + uracil [cytoplasm]

269. Urea diffusion extracellular to periplasm (UREAtex)
   Urea [extracellular] <-> Urea [periplasm]

270. L-valine diffusion extracellular to periplasm (VAL_Ltex)
   L-valine [extracellular] <-> L-valine [periplasm]

271. L-valine transport via ABC system, periplasmatic (VALabcpp)
   ATP [cytoplasm] + H2O [cytoplasm] + L-valine [periplasm] -> ADP [cytoplasm] + H+ [cytoplasm] + phosphate [cytoplasm] + L-valine [cytoplasm]

272. L-valine reversible transport via proton symport, periplasmatic (VALt2rpp)
   H+ [periplasm] + L-valine [periplasm] <-> H+ [cytoplasm] + L-valine [cytoplasm]

273. L-Valine Transport in via Sodium Symport, periplasmatic (VALt4pp)
   Sodium [periplasm] + L-valine [periplasm] -> Sodium [cytoplasm] + L-valine [cytoplasm]

274. Xanthine diffusion extracellular to periplasm (XANtex)
   Xanthine [extracellular] <-> Xanthine [periplasm]

275. xanthine transport in via proton symport, periplasmatic (XANt2pp)
   H+ [periplasm] + Xanthine [periplasm] -> H+ [cytoplasm] + Xanthine [cytoplasm]